Galactose metabolism - Vibrio sp. VB16
KEGG pathway viv00052
Organism: Vibrio sp. VB16 (Prokaryotes > Bacteria > other Gammaproteobacteria > Vibrio)
Derived from the reference map by orthology, which does not show that the pathway is active here.
Only part of this genome's gene assignments is listed here.
Class: Metabolism > Carbohydrate metabolism

Galactose degradation, Leloir pathway, galactose => alpha-D-glucose-1P (module M00632, partly present):
(1) D-Galactose => alpha-D-Galactose. Reaction R10619.
(2) alpha-D-Galactose => alpha-D-Galactose 1-phosphate. ATP + alpha-D-Galactose <=> ADP + alpha-D-Galactose 1-phosphate (R01092, EC 2.7.1.6). Catalysed by galactokinase: galK (IUZ65_013135).
(3) alpha-D-Galactose 1-phosphate + UDP-glucose <=> UDP-alpha-D-galactose + D-Glucose 1-phosphate. Reaction R00955.
(4) UDP-alpha-D-galactose <=> UDP-glucose. UDP-glucose <=> UDP-alpha-D-galactose (R00291, EC 5.1.3.2). Catalysed by UDP-glucose 4-epimerase: galE (IUZ65_013145).

Further reactions:
- D-Tagatose 6-phosphate <=> D-Tagatose 1,6-bisphosphate. D-Tagatose 6-phosphate + ATP <=> D-Tagatose 1,6-bisphosphate + ADP (R03236, EC 2.7.1.11). Catalysed by 6-phosphofructokinase 1: pfkA (IUZ65_015535).
- D-Tagatose 6-phosphate <=> D-Tagatose 1,6-bisphosphate. CTP + D-Tagatose 6-phosphate <=> CDP + D-Tagatose 1,6-bisphosphate (R03237, EC 2.7.1.11). Catalysed by 6-phosphofructokinase 1: pfkA.
- D-Tagatose 6-phosphate <=> D-Tagatose 1,6-bisphosphate. UTP + D-Tagatose 6-phosphate <=> UDP + D-Tagatose 1,6-bisphosphate (R03238, EC 2.7.1.11). Catalysed by 6-phosphofructokinase 1: pfkA.
- D-Tagatose 6-phosphate <=> D-Tagatose 1,6-bisphosphate. ITP + D-Tagatose 6-phosphate <=> IDP + D-Tagatose 1,6-bisphosphate (R03239, EC 2.7.1.11). Catalysed by 6-phosphofructokinase 1: pfkA.
- D-Glucose 1-phosphate <=> UDP-glucose. UTP + D-Glucose 1-phosphate <=> Diphosphate + UDP-glucose (R00289, EC 2.7.7.9). Catalysed by UTP--glucose-1-phosphate uridylyltransferase: galU (IUZ65_015005).
- D-Glucose 1-phosphate <=> alpha-D-Glucose 6-phosphate (R00959, EC 5.4.2.2). Catalysed by phosphoglucomutase: pgm (IUZ65_004295).

Modules complete in this genome:
- UDP-Gal biosynthesis, Gal => UDP-Gal (M00554)
